36809.583 (emmamglass/ProbioticsAndWomensHealth): Tyrosine metabolism
Organism: Mycobacteroides abscessus
32 reactions and 19 genes.
The model file names no subsystems; reactions are grouped by the subsystem or pathway that their identifiers have in BiGG, VMH, KEGG or MetaCyc, so a group may be only a fragment of its pathway.
The model names genes by KEGG entries, such as mab:MAB_4204. These are probably homologs, not this organism's own genes.

1. 4-Fumarylacetoacetate fumarylhydrola, EC 3.7.1.2
   Fumarylacetoacetate + H2O → Acetoacetate + H+ + Fumarate  (cytosol)
   Genes: mab:MAB_0888c

2. Homogentisate 1,2-dioxygenase, EC 1.13.11.5
   Homogentisate + O2 → 4-Maleylacetoacetate + H+  (cytosol)
   Genes: mab:MAB_0890c

3. 4-(2-Aminoethyl)-1,2-benzenediol:oxygen, EC 1.4.3.21, 1.4.3.4, 1.4.3.6
   Dopamine + H2O + O2 → NH3 + H2O2 + Protocatechuatealdehyde  (cytosol)
   Genes: mab:MAB_4204 or miz:BAB75_02210 or mab:MAB_2659

4. 3,4-Dihydroxyphenylacetaldehyde:NAD+ oxidoreductase, EC 1.2.1.29, 1.2.1.3, 1.2.1.5
   Protocatechuatealdehyde + H2O + NAD ⇌ Homoprotocatechuate + NADH + 2 H+  (cytosol)
   Genes: roa:Pd630_LPD05887

5. 3,4-Dihydroxyphenylacetaldehyde:NADP+ oxidoreductase, EC 1.2.1.5
   H2O + NADP + Protocatechuatealdehyde ⇌ NADPH + 2 H+ + Homoprotocatechuate  (cytosol)
   Genes: roa:Pd630_LPD05887

6. S-Adenosyl-L-methionine:catechol O-methyltransferase, EC 2.1.1.25, 2.1.1.6
   S-Adenosyl-L-methionine + Homoprotocatechuate ⇌ Homovanillate + S-Adenosyl-homocysteine + H+  (cytosol)
   Genes: mab:MAB_1318c

7. Adrenaline O-Methyltransferase, EC 2.1.1.6
   S-Adenosyl-L-methionine + L-Adrenaline ⇌ S-Adenosyl-homocysteine + H+ + L-Metanephrine  (cytosol)
   Genes: mab:MAB_1318c

8. S-Adenosyl-L-methionine:catechol O-methyltransferase, EC 2.1.1.6
   S-Adenosyl-L-methionine + Dihydroxymandelic acid ⇌ Vanillylmandelic acid + S-Adenosyl-homocysteine + H+  (cytosol)
   Genes: mab:MAB_1318c

9. RXN6666-7, EC 2.1.1.6
   S-Adenosyl-L-methionine + Dopamine ⇌ S-Adenosyl-homocysteine + H+ + 3-Methoxytyramine  (cytosol)
   Genes: mab:MAB_1318c

10. S-Adenosyl-L-methionine:catechol O-methyltransferase, EC 2.1.1.6
   S-Adenosyl-L-methionine + 3,4-Dihydroxyphenylethyleneglycol ⇌ 3-Methoxy-4-hydroxyphenylethyleneglycol + S-Adenosyl-homocysteine + H+  (cytosol)
   Genes: mab:MAB_1318c

11. Noradrenaline O-Methyltransferase, EC 2.1.1.6
   S-Adenosyl-L-methionine + Arterenol ⇌ S-Adenosyl-homocysteine + H+ + L-Normetanephrine  (cytosol)
   Genes: mab:MAB_1318c

12. Normetanephrine Oxidase, EC 1.4.3.4
   L-Normetanephrine + H2O + O2 → NH3 + H2O2 + 3-Methoxy-4-hydroxyphenylglycolaldehyde  (cytosol)
   Genes: miz:BAB75_02210 or mab:MAB_2659

13. 3-Methoxy-4-hydroxyphenylglycolaldehyde:NADP+ oxidoreductase, EC 1.2.1.5
   3-Methoxy-4-hydroxyphenylglycolaldehyde + H2O + NADP ⇌ Vanillylmandelic acid + NADPH + 2 H+  (cytosol)
   Genes: roa:Pd630_LPD05887

14. 3-Methoxy-4-hydroxyphenylglycolaldehyde:NAD+ oxidoreductase, EC 1.2.1.3, 1.2.1.5
   3-Methoxy-4-hydroxyphenylglycolaldehyde + H2O + NAD ⇌ NADH + 2 H+ + Vanillylmandelic acid  (cytosol)
   Genes: roa:Pd630_LPD05887

15. 3-Methoxytyramine:Oxygen Oxidoreductase (Deaminating) (Copper-Containing), EC 1.4.3.4
   3-Methoxytyramine + H2O + O2 → NH3 + H2O2 + 3-Methoxy-4-hydroxyphenylacetaldehyde  (cytosol)
   Genes: miz:BAB75_02210 or mab:MAB_2659

16. 3-Methoxy-4-hydroxyphenylacetaldehyde:NAD+ oxidoreductase, EC 1.2.1.5
   3-Methoxy-4-hydroxyphenylacetaldehyde + H2O + NAD ⇌ Homovanillate + NADH + 2 H+  (cytosol)
   Genes: roa:Pd630_LPD05887

17. 3-Methoxy-4-hydroxyphenylacetaldehyde:NADP+ oxidoreductase, EC 1.2.1.5
   H2O + NADP + 3-Methoxy-4-hydroxyphenylacetaldehyde ⇌ NADPH + 2 H+ + Homovanillate  (cytosol)
   Genes: roa:Pd630_LPD05887

18. Metanephrine Oxidase, EC 1.4.3.4
   L-Metanephrine + H2O + O2 → H2O2 + Methanamine + 3-Methoxy-4-hydroxyphenylglycolaldehyde  (cytosol)
   Genes: miz:BAB75_02210 or mab:MAB_2659

19. Tyramine:oxygen oxidoreductase(deaminating)(flavin-containing), EC 1.4.3.21, 1.4.3.4, 1.4.3.6
   Tyramine + H2O + O2 → 4-Hydroxyphenylacetaldehyde + NH3 + H2O2  (cytosol)
   Genes: mab:MAB_4204 or miz:BAB75_02210 or mab:MAB_2659

20. 4-Hydroxyphenylacetaldehyde:NADP+ oxidoreductase, EC 1.2.1.5
   4-Hydroxyphenylacetaldehyde + H2O + NADP ⇌ 4-Hydroxyphenylacetate + NADPH + 2 H+  (cytosol)
   Genes: roa:Pd630_LPD05887

21. 4-Hydroxyphenylacetaldehyde:NAD+ oxidoreductase, EC 1.2.1.29, 1.2.1.5, 1.2.1.53
   H2O + NAD + 4-Hydroxyphenylacetaldehyde ⇌ NADH + 2 H+ + 4-Hydroxyphenylacetate  (cytosol)
   Genes: roa:Pd630_LPD05887

22. 4-Hydroxyphenylethanol:NAD+ oxidoreductase, EC 1.1.1.1, 1.1.1.90
   NADH + H+ + 4-Hydroxyphenylacetaldehyde ⇌ Tyrosol + NAD  (cytosol)
   Genes: mab:MAB_4388

23. 5-Oxopent-3-ene-1,2,5-tricarboxylate carboxy-lyase, EC 4.1.1.68
   5-Carboxy-2-oxohept-3-enedioate + H+ → 2-Hydroxyhepta-2,4-dienedioate + CO2  (cytosol)
   Genes: sti:Sthe_2803

24. rxn02885, EC 5.3.2.M1, 5.3.3.-
   2-Oxohept-3-enedioate ⇌ 2-Hydroxyhepta-2,4-dienedioate  (cytosol)
   Genes: sti:Sthe_2803

25. 3,4-Dihydroxy-L-Phenylalanine:Oxygen 4,5-Oxidoreductase (Recyclizing), EC 1.13.11.-, 1.13.11.29
   L-Dopa + O2 → 4-(L-Alanin-3-yl)-2-hydroxy-cis,cis-muconate 6-semialdehyde + H+  (cytosol)
   Genes: mtv:RVBD_0781

26. 3-Maleylpyruvate cis-trans-isomerase, EC 5.2.1.2, 5.2.1.4
   Maleylpyruvate ⇌ 3-Fumarylpyruvate  (cytosol)
   Genes: aoi:AORI_6215

27. 3-Fumarylpyruvate Fumarylhydrolase, EC 3.7.1.-, 3.7.1.20, 3.7.1.5
   3-Fumarylpyruvate + H2O → Pyruvate + H+ + Fumarate  (cytosol)
   Genes: cwo:Cwoe_2814 or fal:FRAAL6170

28. Adrenaline Oxidase, EC 1.4.3.4
   L-Adrenaline + H2O + O2 → H2O2 + Methanamine + 3,4-Dihydroxymandelaldehyde  (cytosol)
   Genes: miz:BAB75_02210 or mab:MAB_2659

29. 3,4-Dihydroxyphenylglycolaldehyde Dehydrogenase, EC 1.2.1.3, 1.2.1.5
   3,4-Dihydroxymandelaldehyde + H2O + NAD ⇌ Dihydroxymandelic acid + NADH + 2 H+  (cytosol)
   Genes: roa:Pd630_LPD05887

30. 3,4-Dihydroxymandelaldehyde:NADP+ oxidoreductase, EC 1.2.1.5
   H2O + NADP + 3,4-Dihydroxymandelaldehyde ⇌ NADPH + 2 H+ + Dihydroxymandelic acid  (cytosol)
   Genes: roa:Pd630_LPD05887

31. 3,4-Dihydroxyphenylglycolaldehyde Reductase, EC 1.1.1.1
   NADH + H+ + 3,4-Dihydroxymandelaldehyde ⇌ 3,4-Dihydroxyphenylethyleneglycol + NAD  (cytosol)
   Genes: mmv:MYCMA_2521 or mab:MAB_0983c or mab:MAB_2041c or nfa:NFA_16040 or hya:HY04AAS1_1631 or efa:EF0111

32. Noradrenaline Oxidase, EC 1.4.3.4
   Arterenol + H2O + O2 → NH3 + H2O2 + 3,4-Dihydroxymandelaldehyde  (cytosol)
   Genes: miz:BAB75_02210 or mab:MAB_2659